Cardiolipin Biosynthesis CL(a-13:0/i-17:0/i-19:0/i-13:0) (SMP0047109, PW048015)

Organism: Homo sapiens
Category: Disease

Reactions and transport
1. NADH + Dihydroxyacetone phosphate + Hydrogen Ion => NAD + Glycerol 3-phosphate; enzyme: Glycerol-3-phosphate dehydrogenase [NAD(+)], cytoplasmic (GPD1)
2. Anteisotridecanoyl-CoA + Glycerol 3-phosphate => Coenzyme A + LPA(a-13:0/0:0); enzyme: Glycerol-3-phosphate acyltransferase 1, mitochondrial (GPAM)
3. Isoheptadecanoyl-CoA + LPA(a-13:0/0:0) => Coenzyme A + PA(a-13:0/i-17:0); enzyme: 1-acyl-sn-glycerol-3-phosphate acyltransferase epsilon (AGPAT5)
4. Cytidine triphosphate + PA(a-13:0/i-17:0) => CDP-DG(a-13:0/i-17:0) + Pyrophosphate; enzyme: Phosphatidate cytidylyltransferase 2 (CDS2); EC 2.7.7.41
5. CDP-DG(a-13:0/i-17:0) + Glycerol 3-phosphate => Cytidine monophosphate + PGP(a-13:0/i-17:0); enzyme: CDP-diacylglycerol--glycerol-3-phosphate 3-phosphatidyltransferase, mitochondrial (PGS1); EC 2.7.8.5
6. Water + PGP(a-13:0/i-17:0) => Phosphate + PG(a-13:0/i-17:0); enzyme: Phosphatidylglycerophosphatase and protein-tyrosine phosphatase 1 (PTPMT1)
7. CDP-DG(i-19:0/i-13:0) + PG(a-13:0/i-17:0) => Cytidine monophosphate + CL(a-13:0/i-17:0/i-19:0/i-13:0); enzyme: Cardiolipin synthase (CRLS1)

Linked pathways
Glycolysis via Dihydroxyacetone phosphate

Proteins
Phosphatidate cytidylyltransferase 2 (CDS2, O95674); Cardiolipin synthase (CRLS1, Q9UJA2); CDP-diacylglycerol--glycerol-3-phosphate 3-phosphatidyltransferase, mitochondrial (PGS1, Q32NB8); Glycerol-3-phosphate acyltransferase 1, mitochondrial (GPAM, Q9HCL2); Glycerol-3-phosphate dehydrogenase [NAD(+)], cytoplasmic (GPD1, P21695); Phosphatidylglycerophosphatase and protein-tyrosine phosphatase 1 (PTPMT1, Q8WUK0); 1-acyl-sn-glycerol-3-phosphate acyltransferase epsilon (AGPAT5, Q9NUQ2)

Metabolites
Anteisotridecanoyl-CoA; CDP-DG(a-13:0/i-17:0); CDP-DG(i-19:0/i-13:0); CL(a-13:0/i-17:0/i-19:0/i-13:0); Coenzyme A; Cytidine monophosphate; Cytidine triphosphate; Dihydroxyacetone phosphate; Glycerol 3-phosphate; Hydrogen Ion; Isoheptadecanoyl-CoA; LPA(a-13:0/0:0); NAD; NADH; PA(a-13:0/i-17:0); PG(a-13:0/i-17:0); PGP(a-13:0/i-17:0); Phosphate; Pyrophosphate; Water

Summary
Cardiolipin (CL) is an important component of the inner mitochondrial membrane where it constitutes about 20% of the total lipid composition. It is essential for the optimal function of numerous enzymes that are involved in mitochondrial energy metabolism. (Wikipedia) Cardiolipin biosynthesis occurs mainly in the mitochondria, but there also exists an alternative synthesis route for CDP-diacylglycerol that takes place in the endoplasmic reticulum. This second route may supplement this pathway. All membrane-localized enzymes are coloured dark green in the image. First, dihydroxyacetone phosphate (or glycerone phosphate) from glycolysis is used by the cytosolic enzyme glycerol-3-phosphate dehydrogenase [NAD(+)] to synthesize sn-glycerol 3-phosphate. Second, the mitochondrial outer membrane enzyme glycerol-3-phosphate acyltransferase esterifies an acyl-group to the sn-1 position of sn-glycerol 3-phosphate to form 1-acyl-sn-glycerol 3-phosphate (lysophosphatidic acid or LPA). Third, the enzyme 1-acyl-sn-glycerol-3-phosphate acyltransferase converts LPA into phosphatidic acid (PA or 1,2-diacyl-sn-glycerol 3-phosphate) by esterifying an acyl-group to the sn-2 position of the glycerol backbone. PA is then transferred to the inner mitochondrial membrane to continue cardiolipin synthesis. Fourth, magnesium-dependent phosphatidate cytidylyltransferase catalyzes the conversion of PA into CDP-diacylglycerol. Fifth, CDP-diacylglycerol--glycerol-3-phosphate 3-phosphatidyltransferase synthesizes phosphatidylglycerophosphate (PGP). Sixth, phosphatidylglycerophosphatase and protein-tyrosine phosphatase dephosphorylates PGP to form phosphatidylglycerol (PG). Last, cardiolipin synthase catalyzes the synthesis of cardiolipin by transferring a phosphatidyl group from a second CDP-diacylglycerol to PG. It requires a divalent metal cation cofactor. Newly synthesized cardiolipins undergo remodeling, a process carried out by the enzyme tafazzin. A mutated tafazzin gene disrupts this post-synthetic remodeling and causes Barth syndrome (BTHS), an X-linked human disease (PMID: 16973164). BTHS patients seem to lack acyl specificity and consequently, many potential cardiolipin species can exist (PMID: 16226238).

References
PMID 16678169, PMID 21173190, PMID 22409430, PMID 18238778, PMID 16460752, PMID 24549054, PMID 7772607, PMID 14702039, PMID 17974005